iCN718 strain model 470.1579: genome-scale metabolic model of Acinetobacter baumannii strain 470.1579
A strain model derived from iCN718 by gene presence; gene names are those of the reference strain.

The model has 1010 reactions, 888 metabolites and 680 genes. Metabolites by compartment: cytosol 767, extracellular space 119, periplasm 1, endoplasmic reticulum 1.

Subsystems (reactions, genes):
- Extracellular exchange: 119, 0
- Reactions with no subsystem: 67, 29
- Purine metabolism: 41, 27
- Pyrimidine metabolism: 27, 15
- Phenylalanine, tyrosine and tryptophan biosynthesis: 25, 27
- Glycerophospholipid metabolism: 24, 29
- Glycine, serine and threonine metabolism: 20, 35
- Urea cycle and metabolism of amino groups: 20, 24
- Porphyrin and chlorophyll metabolism: 20, 13
- Pyruvate metabolism: 19, 27
- Arginine and proline metabolism: 18, 13
- Histidine metabolism: 18, 28
- Nicotinate and nicotinamide metabolism: 18, 16
- Glycolysis/ Gluconeogenesis: 17, 29
- Tyrosine metabolism: 17, 38
- Ubiquinone biosynthesis: 16, 8
- Butanoate metabolism: 15, 38
- Valine, leucine and isoleucine biosynthesis: 14, 15
- Purine metabolism (De novo): 14, 15
- Folate biosynthesis: 14, 13
- Nitrogen metabolism: 13, 15
- Valine, leucine and isoleucine degradation: 13, 24
- Lipopolysaccharide biosynthesis: 13, 13
- Cysteine metabolism: 12, 10
- TCA cycle: 11, 17
- Pentose phosphate pathway: 11, 11
- Methionine metabolism: 11, 11
- Lysine biosynthesis: 11, 14
- Phenylalanine metabolism: 11, 26
- Tryptophan metabolism: 11, 17
- Peptidoglycan biosynthesis: 11, 9
- Vitamin B6 metabolism: 11, 7
- Pantothenate and CoA biosynthesis: 11, 10
- Propanoate metabolism: 10, 19
- Biosynthesis of steroids: 10, 7
- Riboflavin metabolism: 10, 8
- Aminosugars metabolism: 9, 7
- Glyoxylate and dicarboxylate metabolism: 9, 9
- Fatty acid metabolism: 9, 14
- Thiamine metabolism: 9, 8
- One carbon pool by folate: 9, 7
- Pyrimidine metabolism (De novo): 8, 7
- Alanine and aspartate metabolism: 8, 10
- Intracellular demand: 8, 0
- Oxidative phosphorylation: 7, 30
- Glycerolipid metabolism: 7, 10
- Glutamate metabolism: 7, 13
- Selenoamino acid metabolism: 7, 8
- Fructose and mannose metabolism: 6, 15
- Sulfur metabolism: 6, 6
- Biotin metabolism: 6, 5
- Nucleotide sugars metabolism: 5, 1
- beta-Alanine metabolism: 5, 7
- Glutathione metabolism: 5, 8
- Lysine degradation: 5, 4
- Fatty acid biosynthesis: 4, 16
- Starch and sucrose metabolism: 3, 2
- Aminophosphonate metabolism: 3, 4
- FUM transport: 3, 3
- ALA transport: 3, 1
- ARG transport: 3, 1
- ASN transport: 3, 0
- GLN transport: 3, 0
- GLU transport: 3, 6
- GLY transport: 3, 0
- PRO transport: 3, 4
- Galactose metabolism: 2, 2
- D-Glutamine and D-glutamate metabolism: 2, 3
- D-Alanine metabolism: 2, 3
- Biomass and maintenance functions: 2, 0
- MAL transport: 2, 2
- SUCC transport: 2, 1
- ASP transport: 2, 5
- CYS transport: 2, 0
- HIS transport: 2, 4
- ILE transport: 2, 1
- LEU transport: 2, 1
- LYS transport: 2, 5
- MET transport: 2, 6
- PHE transport: 2, 4
- SER transport: 2, 0
- THR transport: 2, 0
- TYR transport: 2, 3
- VAL transport: 2, 1
- Cyanoamino acid metabolism: 2, 1
- Transport, Extracellular: 2, 2
- Pentose and glucuronate interconversions: 1, 1
- Ascorbate and aldarate metabolism: 1, 4
- Inositol metabolism: 1, 1
- Taurine and hypotaurine metabolism: 1, 1
- Coenzymes and prosthetic groups: 1, 2
- IMAL transport: 1, 0
- FRU transport: 1, 0
- GLC transport: 1, 0
- GLUC transport: 1, 0
- MLT transport: 1, 0
- MNT transport: 1, 0
- NAGA transport: 1, 0
- SUC transport: 1, 0
- TRE transport: 1, 0
- 2PG transport: 1, 0
- 3PG transport: 1, 0
- AKG transport: 1, 1
- CIT transport: 1, 0
- FORMATE transport: 1, 0
- ICIT transport: 1, 0
- GLYCOLATE transport: 1, 0
- NO3 transport: 1, 4
- PI transport: 1, 1
- SLF transport: 1, 4
- DALA transport: 1, 0
- DGLU transport: 1, 0
- TRP transport: 1, 3
- DSER transport: 1, 0
- ORN transport: 1, 1
- PTRC transport: 1, 0
- SPRMD transport: 1, 0
- UREA transport: 1, 0
- CHOLINE transport: 1, 4
- ADN transport: 1, 0
- CYTD transport: 1, 0
- DA transport: 1, 0
- DC transport: 1, 0
- DG transport: 1, 0
- DT transport: 1, 0
- DU transport: 1, 0
- GSN transport: 1, 0
- URI transport: 1, 0
- CT transport: 1, 2
- XAN transport: 1, 1
- URA transport: 1, 3
- TR transport: 1, 7
- ETHA transport: 1, 0
- BETAINE transport: 1, 1
- BZ transport: 1, 0
- Glycolysis/Gluconeogensis/Butanoate metabolism: 1, 0
- Fatty acid biosynthesis             (nonanoic acid; c9:0): 1, 8
- Fatty acid biosynthesis             (decanoic acid; c10:0): 1, 8
- Fatty acid biosynthesis         (undecanoic acid; c11:0): 1, 8
- Fatty acid biosynthesis         (dodecanoic acid; c12:0): 1, 8
- Fatty acid biosynthesis           (tridecanoic acid; c13:0): 1, 8
- Fatty acid biosynthesis       (tetradecanoic acid; c14:0): 1, 8
- Fatty acid biosynthesis     (pentadecanoic acid; c15:0): 1, 8
- Fatty acid biosynthesis     (pentadecenoic acid; c15:1): 1, 8
- Fatty acid biosynthesis      (hexadecanoic acid; c16:0): 1, 8
- Fatty acid biosynthesis      (hexadecenoic acid; c16:1): 1, 8
- Fatty acid biosynthesis     (heptadecanoic acid; c17:0): 1, 8
- Fatty acid biosynthesis     (heptadecenoic acid; c17:1): 1, 8
- Fatty acid biosynthesis      (octadecanoic acid; c18:0): 1, 8
- Fatty acid biosynthesis      (octadecenoic acid; c18:1): 1, 8
- Fatty acid biosynthesis     (nonadecanoic acid; c19:0): 1, 8
- Fatty acid biosynthesis     (nonadecenoic acid; c19:1): 1, 8
- Fatty acid biosynthesis          (eicosanoic acid; c20:0): 1, 8
- Fatty acid metabolism           (decanoic acid; c10:0): 1, 19
- Fatty acid metabolism           (dodecanoic acid; c12:0): 1, 19
- Fatty acid metabolism        (tetradecanoic acid; c14:0): 1, 19
- Fatty acid metabolism      (pentadecanoic acid; c15:0): 1, 19
- Fatty acid metabolism       (hexadecanoic acid; c16:0): 1, 19
- Fatty acid metabolism       (hexadecenoic acid; c16:1): 1, 19
- Fatty acid metabolism       (heptadecanoic acid; c17:0): 1, 19
- Fatty acid metabolism       (heptadecenoic acid; c17:1): 1, 19
- Fatty acid metabolism        (octadecanoic acid; c18:0): 1, 19
- Fatty acid metabolism        (octadecenoic acid; c18:1): 1, 19
- Intracellular source/sink: 1, 0

Biomass reaction BIOMASS__3: 46 ATP C10H12N5O13P3 + 0.03 Cav c + 0.02 Lipids c + 0.005 Lps c + 0.027 Peptido + 0.04 Phospholipid c + 0.6 protein + 0.19 RNA c => 46 ADP C10H12N5O10P2 + Biomass: total + 46 Phosphate